One subsystem of Cupriavidus_0 (cgj-tang/MAMBO_MCMC_run), a genome-scale metabolic model of an organism or community that the file does not name: 3 reactions and 3 genes.
The model file names no subsystems; reactions are grouped by the subsystem or pathway that their identifiers have in BiGG, VMH, KEGG or MetaCyc, so a group may be only a fragment of its pathway.

- 2 Geranylgeranyl diphosphate -> PPi + Prephytoene diphosphate in the cytosol_0. Geranylgeranyl-diphosphate:geranylgeranyl-diphosphate (EC 2.5.1.32, 2.5.1.99), encoded by (kb|g.551.peg.5069) or (kb|g.551.peg.3349) or (kb|g.551.peg.1975).
- Prephytoene diphosphate -> PPi + Phytoene in the cytosol_0. prephytoene diphosphate:geranylgeranyl-diphosphate (EC 2.5.1.32), encoded by (kb|g.551.peg.5069) or (kb|g.551.peg.3349) or (kb|g.551.peg.1975).
- Prephytoene diphosphate -> PPi + 15-cis-Phytoene in the cytosol_0. prephytoene diphosphate:geranylgeranyl-diphosphate (EC 2.5.1.32), encoded by (kb|g.551.peg.5069) or (kb|g.551.peg.3349) or (kb|g.551.peg.1975).

Genes: kb|g.551.peg.5069, kb|g.551.peg.3349, kb|g.551.peg.1975

Subsystem: Carotenoid biosynthesis